Glycerophospholipid metabolism in Alistipes sp. CHKCI003 (metagenomic species pangenome msp_0543c)
Subsystem of Gut microbiome atlas model msp_0543c, a genome-scale metabolic model of Alistipes sp. CHKCI003 (metagenomic species pangenome msp_0543c). It holds 6 reactions.
The model file names no subsystems; reactions are grouped by the subsystem or pathway that their identifiers have in BiGG, VMH, KEGG or MetaCyc, so a group may be only a fragment of its pathway.

1. sn-Glycerol-3-phosphate:NAD+ 2-oxidoreductase, EC 1.1.1.8, 1.1.1.94, 1.1.1.261
   NADH + H+ + Glycerone-phosphate → NAD + Glycerol-3-phosphate  (cytosol)

2. sn-Glycero-3-phosphocholine glycerophosphohydrolase, EC 3.1.4.2, 3.1.4.46
   H2O + Glycerophosphocholine → Glycerol-3-phosphate + Choline  (cytosol)

3. sn-Glycero-3-phosphoethanolamine glycerophosphohydrolase, EC 3.1.4.2, 3.1.4.46
   H2O + Glycerophosphoethanolamine → Glycerol-3-phosphate + Aminoethanol  (cytosol)

4. CTP:phosphatidate cytidyltransferase, EC 2.7.7.41
   CTP + 1,2-diacyl-sn-glycerol 3-phosphate ⇌ PPi + CDP-diacylglycerol  (cytosol)

5. Phsophatidyl-L-serine carboxy-lyase, EC 4.1.1.65
   H+ + ps_BS → CO2 + Phosphatidylethanolamine  (cytosol)

6. cardiolipin synthase, EC 2.7.8.-
   2 Phosphatidylglycerol ⇌ Glycerol + Cardiolipin  (cytosol)